De Novo Triacylglycerol Biosynthesis TG(10:0/a-17:0/16:0) (SMP0158782)

Organism: Bos taurus
Category: Metabolite Pathway / Metabolic
Propagated by homology from SMP0031984

Summary
A triglyceride (TG, triacylglycerol, TAG, or triacylglyceride) is an ester derived from glycerol and three fatty acids. Triglycerides are the main constituents of body fat in humans and other animals, as well as vegetable fat. They are also present in the blood to enable the bidirectional transference of adipose fat and blood glucose from the liver, and are a major component of human skin oils. (Wikipedia) De novo biosynthesis of triglycerides is also known as the phosphatidic acid pathway, and it is mainly associated with the liver and adipose tissue. All membrane-localized enzymes are coloured dark green in the image. First, dihydroxyacetone phosphate (or glycerone phosphate) from glycolysis is used by the cytosolic enzyme glycerol-3-phosphate dehydrogenase [NAD(+)] to synthesize sn-glycerol 3-phosphate. Second, the mitochondrial outer membrane enzyme glycerol-3-phosphate acyltransferase esterifies an acyl-group to the sn-1 position of sn-glycerol 3-phosphate to form 1-acyl-sn-glycerol 3-phosphate (lysophosphatidic acid or LPA). The next three steps are localized to the endoplasmic reticulum membrane. The enzyme 1-acyl-sn-glycerol-3-phosphate acyltransferase converts LPA into phosphatidic acid (1,2-diacyl-sn-glycerol 3-phosphate) by esterifying an acyl-group to the sn-2 position of the glycerol backbone. Next, magnesium-dependent phosphatidate phosphatase catalyzes the conversion of phosphatidic acid into diacylglycerol. Last, the enzyme diacylglycerol O-acyltransferase synthesizes triacylglycerol from diacylglycerol and a fatty acyl-CoA.

Proteins
Glycerol-3-phosphate dehydrogenase [NAD(+)], cytoplasmic (GPD1, Q5EA88)

Metabolites
Anteisoheptadecanoyl-CoA; Coenzyme A; Decanoyl-CoA; DG(10:0/a-17:0/0:0); Dihydroxyacetone phosphate; Glycerol 3-phosphate; Hydrogen Ion; LysoPA(10:0/0:0); NAD; NADH; PA(10:0/a-17:0); Phosphate; TG(10:0/a-17:0/16:0); Water

Reactions among these elements
1. Dihydroxyacetone phosphate + NADH => Glycerol 3-phosphate + NAD; catalysed by Glycerol-3-phosphate dehydrogenase [NAD(+)], cytoplasmic (GPD1)
2. Decanoyl-CoA + Glycerol 3-phosphate => Coenzyme A + LysoPA(10:0/0:0); catalysed by Glycerol-3-phosphate acyltransferase (GNPAT), glycerol-3-phosphate acyltransferase
3. LysoPA(10:0/0:0) + Anteisoheptadecanoyl-CoA => Coenzyme A + PA(10:0/a-17:0); catalysed by 1-Acyl-sn-glycerol-3-phosphate acyltransferase (AGPAT1)
4. PA(10:0/a-17:0) + Water => DG(10:0/a-17:0/0:0) + Phosphate; catalysed by Phosphatidate phosphatase

References
PMID 16305752, PMID 16276094, PMID 11860120, PMID 19393038, PMID 11827942, PMID 12077321